Protein export - Chlamydia trachomatis D-EC
KEGG pathway ctd03060
Organism: Chlamydia trachomatis D-EC (Prokaryotes > Bacteria > Chlamydiota > Chlamydia)
Derived from the reference map by orthology, which does not show that the pathway is active here.
Class: Genetic Information Processing > Folding, sorting and degradation

[Genes]
  secY (CTDEC_0510): SecY [K03076]
  secE (CTDEC_0321): SecE [K03073]
  secG (CTDEC_035101): Hypothetical protein [K03075]
  secD (CTDEC_0448): SecD [K12257]
  yajC (CTDEC_0741): YajC [K03210]
  yidC (CTDEC_0251): 60 kDa inner membrane protein YIDC [K03217]
  secA (CTDEC_0701): SecA [K03070; EC 7.4.2.8]
  ffh (CTDEC_0025): signal recognition particle subunit Ffh/Srp54 [K03106; EC 3.6.5.4]
  ftsY (CTDEC_0820): FtsY [K03110]
  lepB (CTDEC_0020): Signal peptidase I [K03100; EC 3.4.21.89]
  lspA (CTDEC_0408): Lipoprotein signal peptidase [K03101; EC 3.4.23.36]
